One subsystem of 1134687.230 (emmamglass/ProbioticsAndWomensHealth), a genome-scale metabolic model of Klebsiella michiganensis: 13 reactions and 10 genes.
The model file names no subsystems; reactions are grouped by the subsystem or pathway that their identifiers have in BiGG, VMH, KEGG or MetaCyc, so a group may be only a fragment of its pathway.
Identifiers like dia:Dtpsy_1592 are KEGG genes, often of other species, which seem to stand in for this genome's matching genes.

1. 1,3,4,6-Tetrachloro-1,4-cyclohexadiene chlorohydrolase, EC 3.8.1.5
   1,3,4,6-Tetrachloro-1,4-cyclohexadiene + H2O <=> H+ + Cl- + 2,4,5-Trichloro-2,5-cyclohexadiene-1-ol  (cytosol)
   Genes: dia:Dtpsy_1592 or capr:EQM14_03060

2. LINB2-RXN, EC 3.8.1.5
   2,4,5-Trichloro-2,5-cyclohexadiene-1-ol + H2O <=> 2,5-Dichloro-2,5-cyclohexadiene-1,4-diol + H+ + Cl-  (cytosol)
   Genes: dia:Dtpsy_1592 or capr:EQM14_03060

3. beta-hexachlorocyclohexane halidohydrolase, EC 3.8.1.5
   beta-BHC + H2O <=> beta-2,3,4,5,6-Pentachlorocyclohexanol + H+ + Cl-  (cytosol)
   Genes: dia:Dtpsy_1592 or capr:EQM14_03060

4. beta-2,3,4,5,6-Pentachlorocyclohexanol halidohydrolase, EC 3.8.1.5
   H2O + beta-2,3,4,5,6-Pentachlorocyclohexanol <=> beta-2,3,5,6-Tetrachloro-1,4-cyclohexanediol + H+ + Cl-  (cytosol)
   Genes: dia:Dtpsy_1592 or capr:EQM14_03060

5. rxn03691, EC 5.5.1.1
   3-Chloro-cis,cis-muconate + H+ <=> Protoanemonin + CO2 + Cl-  (cytosol)
   Genes: haa:A5892_16475 or koc:AB185_22205

6. Protoanemonin lactonohydrolase, EC 3.1.1.45
   H2O + Protoanemonin <=> cis-Acetylacrylate + H+  (cytosol)
   Genes: xax:XACM_2677 or koc:AB185_10940 or koc:AB185_05985 or lgl:AO203_08880

7. 4-carboxymethylenebut-2-en-4-olide lactonohydrolase, EC 3.1.1.45
   trans-4-Carboxymethylenebut-2-en-4-olide + H2O <=> Maleylacetate + H+  (cytosol)
   Genes: xax:XACM_2677 or koc:AB185_10940 or koc:AB185_05985 or lgl:AO203_08880

8. 4-Carboxymethylenebut-2-en-4-olide lactonohydrolase, EC 3.1.1.45
   4-Carboxymethylenebut-2-en-4-olide + H2O <=> H+ + Maleylacetate  (cytosol)
   Genes: xax:XACM_2677 or koc:AB185_10940 or koc:AB185_05985 or lgl:AO203_08880

9. 4-carboxymethylenebut-2-en-4-olide lactonohydrolase, EC 3.1.1.45
   2,5-Dichloro-carboxymethylenebut-2-en-4-olide + H2O => 2,5-Dichloro-4-oxohex-2-enedioate + H+  (cytosol)
   Genes: xax:XACM_2677 or koc:AB185_10940 or koc:AB185_05985 or lgl:AO203_08880

10. 2,3,5-trichlorodienelactone lactonohydrolase, EC 3.1.1.45
   2,3,5-Trichlorodienelactone + H2O => 2,3,5-Trichloromaleylacetate + H+  (cytosol)
   Genes: xax:XACM_2677 or koc:AB185_10940 or koc:AB185_05985 or lgl:AO203_08880

11. rxn02969, EC 1.13.11.1
   4-Chlorocatechol + O2 => 3-Chloro-cis,cis-muconate + 2 H+  (cytosol)
   Genes: koc:AB185_22215

12. tetrachlorocatechol:oxygen 1,2-oxidoreductase, EC 1.13.11.1
   Tetrachloro-1,2-benzenediol + O2 => Tetrachloro-cis,cis-muconate + H+  (cytosol)
   Genes: koc:AB185_22215

13. rxn03706, EC 1.13.11.2
   O2 + 4-Chlorocatechol => 5-Chloro-2-hydroxymuconic semialdehyde + H+  (cytosol)
   Genes: svc:STVA_42970

Subsystem: Chlorocyclohexane and chlorobenzene degradation